# Inositol phosphate metabolism - Exiguobacterium sp. MH3
KEGG pathway exm00562
Organism: Exiguobacterium sp. MH3 (Prokaryotes > Bacteria > Bacilli > Exiguobacterium)
Projected from a reference pathway through KEGG orthologs, so not all of it need apply to this organism.
Class: Metabolism > Carbohydrate metabolism

Reactions
  1D-myo-Inositol 3-phosphate => myo-Inositol. 1D-myo-Inositol 3-phosphate + H2O <=> myo-Inositol + Orthophosphate (R01187, EC 3.1.3.25). Catalysed by myo-inositol-1(or 4)-monophosphatase: U719_11250.
  Inositol 1-phosphate => myo-Inositol. Inositol 1-phosphate + H2O <=> myo-Inositol + Orthophosphate (R01185, EC 3.1.3.25). Catalysed by myo-inositol-1(or 4)-monophosphatase: U719_11250.
  Glycerone phosphate => D-Glyceraldehyde 3-phosphate. D-Glyceraldehyde 3-phosphate <=> Glycerone phosphate (R01015, EC 5.3.1.1). Catalysed by triosephosphate isomerase (TIM): tpiA (U719_13160).
  myo-Inositol 4-phosphate => myo-Inositol. myo-Inositol 4-phosphate + H2O <=> myo-Inositol + Orthophosphate (R01186, EC 3.1.3.25). Catalysed by myo-inositol-1(or 4)-monophosphatase: U719_11250.
